A KEGG organism pathway
Organism: Saccharolobus islandicus M.16.27 (Prokaryotes > Archaea > Thermoproteota > Saccharolobus)
The steps and any description are KEGG's general ones. This genome's genes are matched to them by orthology.

## Genes
  M1627_1988: RNA polymerase Rpb2 domain 6 [K13798; EC 2.7.7.6]
  M1627_1989: DNA-directed RNA polymerase subunit A' [K03041; EC 2.7.7.6]
  M1627_1990: DNA-directed RNA polymerase, subunit A'' [K03042; EC 2.7.7.6]
  M1627_2128: RNA polymerase insert [K03047; EC 2.7.7.6]
  M1627_1927: RNA polymerase dimerisation [K03056; EC 2.7.7.6]
  M1627_1806: DNA-directed RNA polymerase [K03049; EC 2.7.7.6]
  M1627_1942: DNA-directed RNA polymerase, subunit G (RpoG) [K03052; EC 2.7.7.6]
  M1627_1987: RNA polymerase Rpb5 [K03053; EC 2.7.7.6]
  M1627_1364: RNA polymerase Rpb6 [K03055; EC 2.7.7.6]
  M1627_2132: RNA polymerase, N/8 Kd subunit [K03058; EC 2.7.7.6]
  M1627_1776: RNA polymerase Rbp10 [K03059; EC 2.7.7.6]
  M1627_1823: conserved hypothetical protein [K00960; EC 2.7.7.6]

Name of this pathway: RNA polymerase - Saccharolobus islandicus M.16.27
KEGG pathway sim03020
Class: Genetic Information Processing > Transcription
